Cell wall biosynthesis in Salmonella enterica subsp enterica serovar Agona str 39 O 03
Subsystem of AGORA2 Salmonella enterica subsp enterica serovar Agona str 39 O 03, a genome-scale metabolic model of Salmonella enterica subsp enterica serovar Agona str 39 O 03, version 2.01. It holds 38 reactions and 41 genes.

1. R07384
   CMP + 2 H+ + Plasmenylethanolamine ⇌ 1-Alkenyl-2-acylglycerol + CDP-ethanolamine(1-)  (cytosol)
   Genes: WP_000964138.1 or SA39_RS16655

2. Ethanolamine ammonia-lyase, EC 4.3.1.7
   Ethanolamine → Acetaldehyde + Ammonium  (cytosol)
   Genes: (SA39_RS18030 or WP_000769990.1) or (SA39_RS18025 or WP_000372344.1) or (SA39_RS06735 or WP_000423763.1)

3. Ethanolamine phosphorylase, EC 4.99.1.-
   Ethanolamine + phosphate → (2-Aminoethyl)phosphonate + Hydrogen peroxide  (cytosol)
   Genes: SA39_RS05005 or SA39_RS10450

4. glucosamine-1-phosphate N-acetyltransferase, EC 2.3.1.157
   Acetyl-CoA + D-Glucosamine 1-phosphate → N-Acetyl-D-glucosamine 1-phosphate + CoA + H+  (cytosol)
   Genes: 1265647.3.4140_5_4.peg

5. glutamine synthetase (uaaAgld), EC 6.3.1.2
   ATP + Ammonium + Undecaprenyl-diphospho-N-acetylmuramoyl-(N-acetylglucosamine)-L-alanyl-D-glutamyl-L-lysyl-D-alanyl-D-alanine → ADP + H+ + phosphate + Undecaprenyl-diphospho-N-acetylmuramoyl-(N-acetylglucosamine)-L-alanyl-D-glutaminyl-L-lysyl-D-alanyl-D-alanine  (cytosol)
   Genes: SA39_RS13055

6. Hexadecanoyl(palmitoyl)-glycerol-3-phosphate O-acyltransferase
   Glycerol 3-phosphate + fa6coa,Iso-C16:0 CoA Isohexadecanoyl-CoA ⇌ 1-hexadecanoyl-sn-glycerol 3-phosphate + CoA  (cytosol)
   Genes: (SA39_RS12090 or WP_001272784.1) or (SA39_RS06965 and SA39_RS04360)

7. phosphoglucosamine mutase, EC 5.4.2.10
   D-Glucosamine 1-phosphate ⇌ D-Glucosamine 6-phosphate  (cytosol)
   Genes: SA39_RS09225 or WP_042845275.1

8. Stearoyl-glycerol-3-phosphate O-acyltransferase
   Glycerol 3-phosphate + Stearoyl-CoA (n-C18:0CoA) → 1-octadecanoyl-sn-glycerol 3-phosphate + CoA  (cytosol)
   Genes: (WP_001272784.1 or SA39_RS12090) or (SA39_RS06965 and SA39_RS04360)

9. Tetradecanoyl-CoA(myristoyl)-glycerol-3-phosphate O-acyltransferase
   Glycerol 3-phosphate + Tetradecanoyl-CoA (n-C14:0CoA) ⇌ 1-tetradecanoyl-sn-glycerol 3-phosphate + CoA  (cytosol)
   Genes: (WP_001272784.1 or SA39_RS12090) or (SA39_RS04360 and SA39_RS06965)

10. dTDP-4-amino-4,6-dideoxy-D-glucose transaminase, EC 2.6.1.59
   dTDP-4-dehydro-6-deoxy-alpha-D-glucose(2-) + L-glutamate → 2-Oxoglutarate + dTDP-4-amino-4,6-dideoxy-D-galactose  (cytosol)
   Genes: SA39_RS13630

11. dTDP-4-amino-4,6-dideoxy-D-glucose acetyltransferase, EC 2.3.1.210
   Acetyl-CoA + dTDP-4-amino-4,6-dideoxy-D-galactose → CoA + dTDP-4-acetamido-4,6-dideoxy-D-galactose + H+  (cytosol)
   Genes: SA39_RS13625

12. DTDP-4-Dehydrorhamnose 3, 5-Epimerase, EC 5.1.3.13
   dTDP-4-dehydro-6-deoxy-alpha-D-glucose(2-) → dTDP-4-dehydro-6-deoxy-L-mannose(2-)  (cytosol)
   Genes: WP_001747576.1 or SA39_RS10080

13. myristoyl-lipoteichoic acid synthesis (n=24), linked, N-acetylglucosamine substituted, EC 2.7.8.-
   Myristoyllipoteichoic acid (n=24), linked, unsubstituted + 24 UDP-N-acetyl-alpha-D-glucosamine(2-) ⇌ 24 H+ + Myristoyllipoteichoic acid (n=24), linked, N-acetyl-D-glucosamine + 24 UDP  (cytosol)
   Genes: SA39_RS13595

14. palmitoyl-lipoteichoic acid synthesis (n=24), linked, N-acetylglucosamine substituted, EC 2.7.8.-
   Palmitoyllipoteichoic acid (n=24), linked, unsubstituted + 24 UDP-N-acetyl-alpha-D-glucosamine(2-) ⇌ 24 H+ + Palmitoyllipoteichoic acid (n=24), linked, N-acetyl-D-glucosamine + 24 UDP  (cytosol)
   Genes: SA39_RS13595

15. stearoyl-lipoteichoic acid synthesis (n=24), linked, N-acetylglucosamine substituted, EC 2.7.8.-
   Stearoyllipoteichoic acid (n=24), linked, unsubstituted + 24 UDP-N-acetyl-alpha-D-glucosamine(2-) ⇌ 24 H+ + Stearoyllipoteichoic acid (n=24), linked, N-acetyl-D-glucosamine + 24 UDP  (cytosol)
   Genes: SA39_RS13595

16. anteisopentadecanoyl-lipoteichoic acid synthesis (n=24), linked, N-acetylglucosamine substituted, EC 2.7.8.-
   Anteisopentadecanoyllipoteichoic acid (n=24), linked, unsubstituted + 24 UDP-N-acetyl-alpha-D-glucosamine(2-) ⇌ Anteisopentadecanoyllipoteichoic acid (n=24), linked, N-acetyl-D-glucosamine + 24 H+ + 24 UDP  (cytosol)
   Genes: SA39_RS13595

17. anteisoheptadecanoyl-lipoteichoic acid synthesis (n=24), linked, N-acetylglucosamine substituted, EC 2.7.8.-
   Anteisoheptadecanoyllipoteichoic acid (n=24), linked, unsubstituted + 24 UDP-N-acetyl-alpha-D-glucosamine(2-) ⇌ Anteisoheptadecanoyllipoteichoic acid (n=24), linked, N-acetyl-D-glucosamine + 24 H+ + 24 UDP  (cytosol)
   Genes: SA39_RS13595

18. isotetradecanoyl-lipoteichoic acid synthesis (n=24), linked, N-acetylglucosamine substituted, EC 2.7.8.-
   Isotetradecanoyllipoteichoic acid (n=24), linked, unsubstituted + 24 UDP-N-acetyl-alpha-D-glucosamine(2-) ⇌ 24 H+ + Isotetradecanoyllipoteichoic acid (n=24), linked, N-acetyl-D-glucosamine + 24 UDP  (cytosol)
   Genes: SA39_RS13595

19. isopentadecanoyl-lipoteichoic acid synthesis (n=24), linked, N-acetylglucosamine substituted, EC 2.7.8.-
   Isopentadecanoyllipoteichoic acid (n=24), linked, unsubstituted + 24 UDP-N-acetyl-alpha-D-glucosamine(2-) ⇌ 24 H+ + Isopentadecanoyllipoteichoic acid (n=24), linked, N-acetyl-D-glucosamine + 24 UDP  (cytosol)
   Genes: SA39_RS13595

20. isohexadecanoyl-lipoteichoic acid synthesis (n=24), linked, N-acetylglucosamine substituted, EC 2.7.8.-
   Isohexadecanoyllipoteichoic acid (n=24), linked, unsubstituted + 24 UDP-N-acetyl-alpha-D-glucosamine(2-) ⇌ 24 H+ + Isohexadecanoyllipoteichoic acid (n=24), linked, N-acetyl-D-glucosamine + 24 UDP  (cytosol)
   Genes: SA39_RS13595

21. isoheptadecanoyl-lipoteichoic acid synthesis (n=24), linked, N-acetylglucosamine substituted, EC 2.7.8.-
   Isoheptadecanoyllipoteichoic acid (n=24), linked, unsubstituted + 24 UDP-N-acetyl-alpha-D-glucosamine(2-) ⇌ 24 H+ + Isoheptadecanoyllipoteichoic acid (n=24), linked, N-acetyl-D-glucosamine + 24 UDP  (cytosol)
   Genes: SA39_RS13595

22. UDP-N-acetylenolpyruvoylglucosamine reductase, EC 1.1.1.158
   H+ + NADPH + UDP-N-acetyl-3-O-(1-carboxyvinyl)-D-glucosamine → NADP+ + UDP-N-acetylmuramate  (cytosol)
   Genes: SA39_RS04840 or WP_000149799.1

23. UDP-N-acetylmuramoyl-L-alanine synthetase, EC 6.3.2.8
   L-alanine + ATP + UDP-N-acetylmuramate → ADP + H+ + phosphate + UDP-N-acetylmuramoyl-L-alanine  (cytosol)
   Genes: SA39_RS16680 or (WP_000919206.1 or WP_000167226.1)

24. UDP-N-acetylmuramoyl-L-alanyl-D-glutamate synthetase, EC 6.3.2.9
   ATP + D-Glutamate + UDP-N-acetylmuramoyl-L-alanine → ADP + H+ + phosphate + UDP-N-acetylmuramoyl-L-alanyl-D-glutamate  (cytosol)
   Genes: SA39_RS25170

25. UDP-N-acetylmuramoyl-L-alanyl-D-glutamate:L-lysine ligase
   ATP + L-lysine + UDP-N-acetylmuramoyl-L-alanyl-D-glutamate ⇌ ADP + H+ + phosphate + UDP-N-acetylmuramoyl-L-alanyl-alpha-D-glutamyl-L-lysine  (cytosol)
   Genes: SA39_RS07915 or WP_006493293.1

26. UDP-N-acetylmuramoyl-L-alanyl-D-glutamyl-meso-2,6-diaminopimelate synthetase, EC 6.3.2.13
   meso-2,6-Diaminoheptanedioate + ATP + UDP-N-acetylmuramoyl-L-alanyl-D-glutamate → ADP + H+ + phosphate + UDP-N-acetylmuramoyl-L-alanyl-D-gamma-glutamyl-meso-2,6-diaminopimelate  (cytosol)
   Genes: SA39_RS16640

27. UDP-N-acetylmuramoyl-L-alanyl-D-glutamyl-meso-2,6-diaminopimeloyl-D-alanyl-D-alanine synthetase, EC 6.3.2.15
   D-Alanyl-D-alanine + ATP + UDP-N-acetylmuramoyl-L-alanyl-D-gamma-glutamyl-meso-2,6-diaminopimelate → ADP + H+ + phosphate + UDP-N-acetylmuramoyl-L-alanyl-D-glutamyl-meso-2,6-diaminopimeloyl-D-alanyl-D-alanine  (cytosol)

28. phospho-N-acetylmuramoyl-pentapeptide-transferase (meso-2,6-diaminopimelate), EC 2.7.8.13
   Undecaprenyl phosphate + UDP-N-acetylmuramoyl-L-alanyl-D-glutamyl-meso-2,6-diaminopimeloyl-D-alanyl-D-alanine → Undecaprenyl-diphospho-N-acetylmuramoyl-L-alanyl-D-glutamyl-meso-2,6-diaminopimeloyl-D-alanyl-D-alanine + UMP  (cytosol)
   Genes: WP_000964138.1 or SA39_RS16655

29. UDP-N-acetylglucosamine-N-acetylmuramyl-(pentapeptide)pyrophosphoryl-undecaprenol N-acetylglucosamine transferase, EC 2.4.1.227
   UDP-N-acetyl-alpha-D-glucosamine(2-) + Undecaprenyl-diphospho-N-acetylmuramoyl-L-alanyl-D-glutamyl-meso-2,6-diaminopimeloyl-D-alanyl-D-alanine → H+ + Undecaprenyl-diphospho-N-acetylmuramoyl-(N-acetylglucosamine)-L-ala-D-glu-meso-2,6-diaminopimeloyl-D-ala-D-ala + UDP  (cytosol)
   Genes: WP_000016613.1 or SA39_RS16675

30. glutamine synthetase (uaagmda), EC 6.3.1.2
   ATP + Ammonium + Undecaprenyl-diphospho-N-acetylmuramoyl-(N-acetylglucosamine)-L-ala-D-glu-meso-2,6-diaminopimeloyl-D-ala-D-ala → ADP + H+ + phosphate + Undecaprenyl-diphospho-N-acetylmuramoyl-(N-acetylglucosamine)-L-alanyl-D-glutaminyl-meso-2,6-diaminopimeloyl-D-alanyl-D-alanine  (cytosol)
   Genes: SA39_RS13055

31. Peptidoglycan subunit synthesis
   Peptidoglycan polymer (n-1 subunits) + H+ + Undecaprenyl-diphospho-N-acetylmuramoyl-(N-acetylglucosamine)-L-ala-D-glu-meso-2,6-diaminopimeloyl-D-ala-D-ala → Peptidoglycan polymer (n subunits) + CO2 + Undecaprenyl diphosphate  (cytosol)
   Genes: SA39_RS04215 or SA39_RS23815

32. undecaprenyl-diphosphatase, EC 3.6.1.27
   H2O + Undecaprenyl diphosphate → H+ + phosphate + Undecaprenyl phosphate  (cytosol)
   Genes: WP_001747665.1 or SA39_RS04345 or WP_001281933.1

33. UDP-N-acetylglucosamine:undecaprenylphosphate N-acetylglucosamine -1-phosphate transferase, EC 2.7.8.33
   UDP-N-acetyl-alpha-D-glucosamine(2-) + Undecaprenyl phosphate → UMP + Undecaprenyl diphospho N-acetyl-glucosamine  (cytosol)
   Genes: SA39_RS13595

34. phospho-N-acetylmuramoyl-pentapeptide-transferase (gamma-glutamate), EC 2.7.8.13
   UDP-N-acetylmuramoyl-L-alanyl-gamma-D-glutamyl-L-lysyl-D-alanyl-D-alanine + Undecaprenyl phosphate → Undecaprenyl-diphospho-N-acetylmuramoyl-L-alanyl-gamma-D-glutamyl-L-lysyl-D-alanyl-D-alanine + UMP  (cytosol)
   Genes: SA39_RS16655 or WP_000964138.1

35. UDP-N-acetylglucosamine-N-acetylmuramyl-(pentapeptide)pyrophosphoryl-undecaprenol N-acetylglucosamine transferase, EC 2.4.1.227
   Undecaprenyl-diphospho-N-acetylmuramoyl-L-alanyl-gamma-D-glutamyl-L-lysyl-D-alanyl-D-alanine + UDP-N-acetyl-alpha-D-glucosamine(2-) → H+ + Undecaprenyl-diphospho-N-acetylmuramoyl-(N-acetylglucosamine)-L-alanyl-gamma-D-glutamyl-L-lysyl-D-alanyl-D-alanine + UDP  (cytosol)
   Genes: SA39_RS16675 or WP_000016613.1

36. glutamine synthetase (uaaGgla), EC 6.3.1.2
   ATP + Ammonium + Undecaprenyl-diphospho-N-acetylmuramoyl-(N-acetylglucosamine)-L-alanyl-gamma-D-glutamyl-L-lysyl-D-alanyl-D-alanine → ADP + H+ + phosphate + Undecaprenyl-diphospho-N-acetylmuramoyl-(N-acetylglucosamine)-L-alanyl-D-isoglutaminyl-L-lysyl-D-alanyl-D-alanine  (cytosol)
   Genes: SA39_RS13055

37. Undecaprenyl diphosphate synthase, EC 2.5.1.31
   Farnesyl diphosphate + 8 Isopentenyl diphosphate → 8 Diphosphate + Undecaprenyl diphosphate  (cytosol)
   Genes: SA39_RS04660

38. URFGTT, EC 2.1.1.-
   2-Octaprenyl-6-methoxy-1,4-benzoquinone + S-Adenosyl-L-methionine → 2-Octaprenyl-3-methyl-6-methoxy-1,4-benzoquinone + S-Adenosyl-L-homocysteine + H+  (cytosol)
   Genes: 1265647.3.2615_13.peg